One subsystem of Path2Models BMID000000140773, a genome-scale metabolic model of Rickettsia rhipicephali (strain 3-7-female6-CWPP): 8 reactions and 2 genes.
The model assigns no subsystems; reactions are grouped by the KEGG pathway of their KEGG reaction, so a group may be only a fragment of its pathway. Arrows are two-way because the pipeline did not curate directions.

1. L-Valine:pyruvate aminotransferase, EC 2.6.1.66
   3-methyl-2-oxobutanoate + L-alanine zwitterion ⇌ L-valine zwitterion + pyruvate  (intracellular)
   Genes: MCC_03880

2. L-Valine:2-oxoglutarate aminotransferase, EC 2.6.1.42, 2.6.1.6
   3-methyl-2-oxobutanoate + L-glutamate ⇌ L-valine zwitterion + 2-oxoglutarate  (intracellular)
   Genes: MCC_03880

3. L-Isoleucine:2-oxoglutarate aminotransferase, EC 2.6.1.42, 2.6.1.67
   2-oxoglutarate + L-isoleucine zwitterion ⇌ (S)-3-methyl-2-oxovalerate + L-glutamate  (intracellular)
   Genes: MCC_03880

4. L-Isoleucine:NAD+ oxidoreductase(deaminating), EC 1.4.1.9
   H2O + L-isoleucine zwitterion + NAD(+) ⇌ H(+) + NADH(2-) + NH4(+) + (S)-3-methyl-2-oxovalerate  (intracellular)
   Genes: MCC_03880

5. L-leucine:NAD+ oxidoreductase (deaminating), EC 1.4.1.9
   H(+) + NADH(2-) + NH4(+) + 4-methyl-2-oxopentanoate ⇌ L-leucine zwitterion + H2O + NAD(+)  (intracellular)
   Genes: MCC_03880

6. L-Leucine:2-oxoglutarate aminotransferase, EC 2.6.1.42, 2.6.1.6, 2.6.1.67
   4-methyl-2-oxopentanoate + L-glutamate ⇌ L-leucine zwitterion + 2-oxoglutarate  (intracellular)
   Genes: MCC_03880

7. L-Valine:NAD+ oxidoreductase(deaminating), EC 1.4.1.23, 1.4.1.9
   H(+) + NADH(2-) + NH4(+) + 3-methyl-2-oxobutanoate ⇌ L-valine zwitterion + H2O + NAD(+)  (intracellular)
   Genes: MCC_03880

8. L-threonine ammonia-lyase (2-oxobutanoate-forming), EC 4.3.1.19
   NH4(+) + 2-oxobutanoate ⇌ L-threonine zwitterion  (intracellular)
   Genes: MCC_04065

Subsystem: Valine, leucine and isoleucine biosynthesis